Organism: Saccharomyces cerevisiae
Category: Metabolite Pathway / Metabolic

Description:
The biosynthesis of cardiolipin (CL) begins in the endoplasmic reticulum. Glycerone phosphate interacts with an NADPH resulting in the release of NADP and glycerol 3-phosphate. Glycerol 3-phosphate reacts with glycerol-3-phosphate O-acyltransferase resulting in the release of 1-acyl-sn-glycerol 3-phosphate (lysophosphatidic acid or LysoPA). The resulting compound reacts with an acyl-CoA via lysophosphatidate acyltransferase, resulting in the release of a phosphatidic acid (PA or 1,2-diacyl-sn-glycerol 3-phosphate). Phosphatidic acid is transported to the mitochondrial outer membrane. Once in, it gets transported into the mitochondrial inner membrane. The phosphatidic acid reacts with cytidine triphosphate through a phosphatidate cytidyltransferase resulting in the release of a CDP-diacylglycerol (CDP-DG). The resulting compound reacts with a glycerol 3-phosphate through a CDP-diacylglycerol-glycerol-3-phosphate 3-phosphatidyltransferase resulting in the release of cytidine monophosphate and phosphatidylglycerophosphate (PGP). PGP reacts with phosphatidylglycerophosphatase GEP4 resulting in the release of phosphatidylglycerol (PG). PG reacts with a CDP-DG through a cardiolipin synthase resulting in the release of CL and cytidine monophosphate. Cardiolipin remodelling begins with the removal of an acyl chain to form 1-monolysocardiolipin (1-MLCL) via the lipase Cld1p. This is followed by the enzyme Taz1p transferring an acyl chain from a phospholipid (e.g. phosphatidylcholine) to reform cardiolipin.

Reactions and transport:
1. Hydrogen Ion + Glycerone phosphate + NADPH => NADP + Glycerol 3-phosphate
2. (2E)-Hexadecenoyl-CoA + Glycerol 3-phosphate => Coenzyme A + 1-palmitoylglycerol 3-phosphate; catalysed by Glycerol-3-phosphate O-acyltransferase (GPT2, SCT1)
3. Palmityl-CoA + 1-palmitoylglycerol 3-phosphate => Coenzyme A + PA(12:0/16:1(9Z)); catalysed by oleoyl-CoA: lysophosphatidate acyltransferase (LOA1, ALE1, TGL4, SLC1, TGL5)
4. Transport: PA(12:0/16:1(9Z)) [Endoplasmic Reticulum] => PA(12:0/16:1(9Z)) [Mitochondrial Outer Membrane]; transporter: ERMES COMPLEX (MMM1, MDM12, MDM10, MDM34)
5. Transport: PA(12:0/16:1(9Z)) [Mitochondrial Outer Membrane] => PA(12:0/16:1(9Z)) [Inner Membrane]; transporter: Ups1/Mdm35p heterodimer (UPS1, MDM35)
6. PA(12:0/16:1(9Z)) + Cytidine triphosphate + Hydrogen Ion => CDP-DG(12:0/16:1(9Z)) + Pyrophosphate; catalysed by Phosphatidate cytidylyltransferase (CDS1, TAM41); EC 2.7.7.41
7. CDP-DG(12:0/16:1(9Z)) + Glycerol 3-phosphate => Cytidine monophosphate + PGP(16:0/16:0) + Hydrogen Ion; catalysed by CDP-diacylglycerol--glycerol-3-phosphate 3-phosphatidyltransferase (PGS1); EC 2.7.8.5
8. Water + PGP(16:0/16:0) => PG(16:0/16:0) + Phosphate; catalysed by Phosphatidylglycerophosphatase GEP4, mitochondrial (GEP4); EC 3.1.3.27
9. PG(16:0/16:0) + CDP-DG(20:1(11Z)/20:1(11Z)) => Cytidine monophosphate + Hydrogen Ion + CL(12:0/16:1(9Z)/20:1(11Z)/20:1(11Z)); catalysed by Cardiolipin synthase (CMP-forming) (CRD1); EC 2.7.8.41
10. CL(12:0/16:1(9Z)/20:1(11Z)/20:1(11Z)) => CL(12:0/16:1(9Z)/20:1(11Z)/20:1(11Z)) (the change is not specified)
11. CL(12:0/16:1(9Z)/20:1(11Z)/20:1(11Z)) => 1-MLCL(0:0/16:0/16:0/16:0); catalysed by lipase Cldp1 (CENPK1137D_3078)
12. 1-MLCL(0:0/16:0/16:0/16:0) => 2-MLCL(16:0/16:0/16:0/0:0)
13. 2-MLCL(16:0/16:0/16:0/0:0) => 2-MLCL(16:0/16:0/16:0/0:0) (the change is not specified)
14. 2-MLCL(16:0/16:0/16:0/0:0) => CL(12:0/16:1(9Z)/20:1(11Z)/20:1(11Z)); catalysed by transacylase Taz1p (CENPK1137D_1833)

Proteins:
Glycerol-3-phosphate O-acyltransferase 2 (GPT2, P36148); Glycerol-3-phosphate O-acyltransferase 1 (SCT1, P32784); acyl-CoA:lyso-phospholipid acyltransferase (ALE1, Q08548); Probable 1-acyl-sn-glycerol-3-phosphate acyltransferase (SLC1, P33333); Lipase 4 (TGL4, P36165); Lysophosphatidic acid:oleoyl-CoA acyltransferase 1 (LOA1, Q06508); Lipase 5 (TGL5, Q12043); CDP-diacylglycerol--glycerol-3-phosphate 3-phosphatidyltransferase (PGS1, P25578); Phosphatidate cytidylyltransferase, mitochondrial (TAM41, P53230); Phosphatidylglycerophosphatase GEP4, mitochondrial (GEP4, P38812); Protein UPS1, mitochondrial (UPS1, Q05776); Mitochondrial distribution and morphology protein 34 (MDM34, P53083); Phosphatidate cytidylyltransferase (CDS1, P38221); Mitochondrial distribution and morphology protein 35 (MDM35, O60200); Maintenance of mitochondrial morphology protein 1 (MMM1, P41800); Mitochondrial distribution and morphology protein 10 (MDM10, P18409); Mitochondrial distribution and morphology protein 12 (MDM12, Q92328); Cardiolipin synthase (CMP-forming) (CRD1, Q07560); lipase Cldp1 (CENPK1137D_3078, N1P9W4); transacylase Taz1p (CENPK1137D_1833, N1NWI7)

Metabolites:
(2E)-Hexadecenoyl-CoA; 1-MLCL(0:0/16:0/16:0/16:0); 1-palmitoylglycerol 3-phosphate; 2-MLCL(16:0/16:0/16:0/0:0); CDP-DG(12:0/16:1(9Z)); CDP-DG(20:1(11Z)/20:1(11Z)); CL(12:0/16:1(9Z)/20:1(11Z)/20:1(11Z)); Coenzyme A; Cytidine monophosphate; Cytidine triphosphate; Glycerol 3-phosphate; Glycerone phosphate; Hydrogen Ion; NADP; NADPH; PA(12:0/16:1(9Z)); PG(16:0/16:0); PGP(16:0/16:0); Palmityl-CoA; Phosphate; Pyrophosphate; Water

References:
PMID 8196651, PMID 7961476, PMID 15210723, PMID 7476212, PMID 8789261, PMID 9169874, PMID 11544256, PMID 8196765, PMID 24374639, PMID 7608137, PMID 1332308, PMID 8972579, PMID 8203164

Pathway: Cardiolipin Biosynthesis CL(12:0/16:1(9Z)/20:1(11Z)/20:1(11Z)) (SMP0006697, PW007495)